AGORA2 Streptococcus sanguinis SK355, a genome-scale metabolic model of Streptococcus sanguinis SK355: subsystems with one or two reactions

Carbon fixation pathways in prokaryotes
- 3-hydroxypropanoyl-CoA(4-) ⇌ H2O + acryloyl-CoA(4-) in the cytosol. 3-Hydroxypropionyl-CoA hydro-lyase, encoded by WP_002927631.1.

Steroid metabolism
- Acetyl-CoA + cortisol ⇌ CoA + Hydrocortisone acetate in the cytosol. Acetyl-CoA:cortisol O-acetyltransferase, encoded by WP_002899011.1.
- 11-deoxycorticosterone ⇌ 20-Hydroxy-3-oxopregn-4-en-21-al in the cytosol. 11-Deoxycorticosterone ketol-isomerase, encoded by HMPREF9389_RS09850 or WP_032906168.1.

Biotin metabolism
- Holocarboxylase (biotin covalent bound to Lys residue of apoC) + ATP + Bicarbonate → ADP + Carboxybiotin-carboxyl-carrier protein + H+ + phosphate in the cytosol. biotin-carboxyl-carrier-protein:carbon-dioxide ligase (ADP-forming), encoded by (unknown gene and HMPREF9389_RS10750 and HMPREF9389_RS10740 and HMPREF9389_RS03710) or WP_002928674.1.

Atrazine degradation
- Biuret + H2O ⇌ Allophanate + Ammonium in the cytosol. biuret amidohydrolase, encoded by WP_002925821.1 or WP_002927912.1 or HMPREF9389_RS06325 or HMPREF9389_RS10020 or HMPREF9389_RS0111255.
- Biuret + H2O + H+ ⇌ CO2 + Ammonium + Urea in the cytosol. Biuret amidohydrolase, encoded by WP_002927912.1 or WP_002925821.1 or HMPREF9389_RS10020 or HMPREF9389_RS06325 or HMPREF9389_RS0111255.

C5-branched dibasic acid metabolism
- (3S)-Citryl-CoA ⇌ Acetyl-CoA + H+ + Oxaloacetate in the cytosol. (3S)-citryl-CoA oxaloacetate-lyase (acetyl-CoA-forming), encoded by WP_002931413.1 or HMPREF9389_RS06525.
- 2-Oxobutanoate + CO2 ⇌ H+ + Methyloxaloacetate in the cytosol. methyloxaloacetate carboxy-lyase (2-oxobutanoate-forming), encoded by WP_002929129.1 or HMPREF9389_RS06910.

Toluene degradation
- 4-Methylmuconolactone ⇌ 3-Methylmuconolactone in the cytosol. 4-Carboxymethyl-4-methylbut-2-en-1,4-olide methylmutase, encoded by WP_002928671.1.

Nicotine degradation
- 2,6-Dihydroxypseudooxynicotine + H2O ⇌ 2,6-Dihydroxypyridine + 4-Methylaminobutyrate + H+ in the cytosol. 2,6-dihydroxypseudooxynicotine hydrolase, encoded by HMPREF9389_RS06260.

Heparan sulfate degradation
- H2O + Lactulose → D-Fructose + D-Galactose in the cytosol. B-galactosidase (Lactulose), encoded by 888816.3.789_15.peg.

Bile acid metabolism
- Glycodeoxycholic Acid + H2O → deoxycholic acid + Glycine + H+ in the extracellular space. Glycodeoxycholate hydrolysis by bile salt hydrolase (EC 3.5.1.24), encoded by HMPREF9389_RS04345 or WP_002930992.1 or WP_002930347.1.
- H2O + Taurodeoxycholic acid → deoxycholic acid + Taurine in the extracellular space. Taurodeoxycholate hydrolysis by bile salt hydrolase (EC 3.5.1.24), encoded by WP_002930347.1 or HMPREF9389_RS04345 or WP_002930992.1.

tRNA Charging
- L-Glutamyl-tRNA(Glu) + H+ + NADPH → L-Glutamate 1-semialdehyde + NADP+ + tRNA (Glu) in the cytosol. glutamyl-tRNA reductase (EC 1.2.1.70), encoded by WP_002929353.1 or HMPREF9389_RS06195.
- ATP + L-glutamate + tRNA (Glu) → AMP + L-Glutamyl-tRNA(Glu) + Diphosphate in the cytosol. Glutamyl-tRNA synthetase (EC 6.1.1.17), encoded by HMPREF9389_RS09635.

Geraniol degradation
- H2O + NAD+ + trans-Citral ⇌ Geranic acid + 2 H+ + NADH in the cytosol. geranial:NAD+ oxidoreductase, encoded by WP_002930496.1 or HMPREF9389_RS02840.
- 3-Hydroxy-3-(4-methylpent-3-en-1-yl)glutaryl-CoA ⇌ 7-Methyl-3-oxo-6-octenoyl-CoA + Acetate in the cytosol. 3-hydroxy-3-(4-methylpent-3-en-1-yl)glutaryl-CoA acetate-lyase, encoded by WP_002928730.1 or HMPREF9389_RS08080.

Xylene degradation
- 2-Hydroxy-6-oxo-7-methylocta-2,4-dienoate + H2O ⇌ H+ + Isobutyrate, 2-Methylpropanoate + 2-Oxopent-4-enoate in the cytosol. 2-Hydroxy-6-oxo-7-methylocta-2,4-dienoate acylhydrolase, encoded by HMPREF9389_RS06260.
- Acetate + H+ + 2-Oxopent-4-enoate ⇌ 2-Hydroxy-6-oxo-hept-2,4-dienoate + H2O in the cytosol. 2-hydroxymuconic semi-aldehyde (m-xylene), encoded by HMPREF9389_RS06260.

Glycosphingolipid metabolism
- gibberellin A1(1-) + H2O → GA2 + D-Galactose in the cytosol. Beta-Galactosidase (EC 3.2.1.23), encoded by WP_032906283.1 or HMPREF9389_RS07180 or HMPREF9389_RS08195 or WP_002929043.1.

Arachidonic acid metabolism
- 5(S)-HPETE(1-) + 2 Reduced glutathione → 5(S)-HETE + Oxidized glutathione + H2O in the cytosol. Glutathione Peroxidase (EC 1.11.1.9), encoded by WP_002930990.1.

Biosynthesis of siderophore group nonribosomal peptides
- H2O + Isochorismate → 2,3-Dihydro-2,3-dihydroxybenzoate + Pyruvate in the cytosol. isochorismatase (EC 3.3.2.1), encoded by HMPREF9389_RS05735 or WP_002929533.1 or WP_002929554.1 or WP_002928165.1.

Lipopolysaccharide biosynthesis
- CTP + 3-Deoxy-D-manno-2-octulosonate → CMP-3-deoxy-D-manno-octulosonate + Diphosphate in the cytosol. 3-deoxy-manno-octulosonate cytidylyltransferase (EC 2.7.7.38), encoded by WP_002927931.1 or HMPREF9389_RS09970.
- dTDP-4-dehydro-6-deoxy-L-mannose(2-) + H+ + NADPH ⇌ dTDP-L-rhamnose + NADP+ in the cytosol. dTDP-4-dehydrorhamnose reductase, reversible (EC 1.1.1.133), encoded by HMPREF9389_RS04355 or HMPREF9389_RS04355.

Histone phosphorylation
- Protein serine ⇌ [Protein]-D-serine in the cytosol. [Protein]-L-serine epimerase, encoded by HMPREF9389_RS00310 or WP_002931399.1.
- ATP + Protein histidine → ADP + H+ + Protein N-pros-phosphohistidine in the cytosol. ATP:protein-L-histidine N(pi)-phosphotransferase, encoded by WP_002929501.1 or WP_002928927.1 or HMPREF9389_RS07480.

Limonene and pinene degradation
- cis-2-Methyl-5-isopropylhexa-2,5-dienal + H2O + NAD+ ⇌ cis-2-Methyl-5-isopropylhexa-2,5-dienoic acid + 2 H+ + NADH in the cytosol. cis-2-Methyl-5-isopropylhexa-2,5-dienal dehydrogenase, encoded by HMPREF9389_RS02840 or WP_002930496.1.
- H2O + NAD+ + trans-2-Methyl-5-isopropylhexa-2,5-dienal ⇌ 2 H+ + NADH + trans-2-Methyl-5-isopropylhexa-2,5-dienoic acid in the cytosol. trans-2-Methyl-5-isopropylhexa-2,5-dienal dehydrogenase, encoded by WP_002930496.1 or HMPREF9389_RS02840.

Primary amine metabolism
- H2O + N-Methyl-2-oxoglutaramate ⇌ 2-Oxoglutarate + methylammonium in the cytosol. N-Methyl-2-oxoglutaramate methylamidohydrolase, encoded by WP_002928883.1 or WP_032906270.1 or WP_002928668.1.

Oxalate metabolism
- ATP + CoA + H+ + oxalate(2-) ⇌ AMP + oxalyl-CoA + Diphosphate in the cytosol. Oxalate:CoA ligase (AMP-forming) (EC 6.2.1.8), encoded by HMPREF9389_RS06295.

Cyanoamino acid metabolism
- (Z)-Phenylacetaldehyde oxime ⇌ Benzyl cyanide + H2O in the cytosol. (Z)-phenylacetaldehyde-oxime hydro-lyase, encoded by WP_032906398.1 or HMPREF9389_RS05895.

Oxidative phosphorylation
- H2O + Diphosphate → H+ + 2 phosphate in the cytosol. Inorganic Diphosphatase (EC 3.6.1.1), encoded by WP_002931339.1 or HMPREF9389_RS00465.

Lipoate metabolism
- ATP + Lipoate ⇌ lipoyl-AMP(1-) + Diphosphate in the cytosol. RE1944 (EC 2.3.1.65), encoded by HMPREF9389_RS02930.

Isoquinoline alkaloid biosynthesis
- 1,2-Dehydroreticulinium + NADPH ⇌ NADP+ + (R)-Reticuline in the cytosol. (R)-reticuline:NADP+ oxidoreductase, encoded by DQM63_RS02545 [WP_002901082.1].

Carbon fixation in photosynthetic organisms
- H2O + Sedoheptulose 1,7-bisphosphate → phosphate + Sedoheptulose 7-phosphate in the cytosol. Sedoheptulose 1,7-bisphosphate 1-phosphohydrolase, encoded by HMPREF9389_RS01760.

Selenoamino acid metabolism
- H2O + Se-Adenosylselenohomocysteine → Adenosine + Selenohomocysteine in the cytosol. Se-Adenosylselenohomocysteine Hydrolase (EC 3.3.1.1), encoded by HMPREF9389_RS05735 or WP_002928165.1 or WP_002929554.1 or WP_002929533.1.

ROS detoxification
- 2 H+ + 2 superoxide → Hydrogen peroxide + O2 in the cytosol. Superoxide Dismutase (EC 1.15.1.1), encoded by HMPREF9389_RS05065.
- Hydrogen peroxide + Reduced thioredoxin → 2 H2O + Oxidized thioredoxin in the cytosol. hydrogen peroxide reductase (thioredoxin) (EC 1.11.1.7), encoded by HMPREF9389_RS06805 or WP_002930377.1 or HMPREF9389_RS10075 or WP_002930386.1.

Taurine and hypotaurine metabolism
- H2O + Hypotaurine + NAD+ ⇌ H+ + NADH + Taurine in the cytosol. Hypotaurine:NAD+ Oxidoreductase, encoded by WP_032906617.1.
- L-arginine + Taurine ⇌ Ornithine + Taurocyamine in the cytosol. L-arginine:taurine amidinotransferase, encoded by HMPREF9389_RS05670 or HMPREF9389_RS07115.

Others
- ATP + Dephospho-CoA + H+ ⇌ Adenine + 2-(5-triphosphoribosyl)-3-dephospho-CoA in the cytosol. triphosphoribosyl-dephospho-CoA synthase, encoded by WP_002908710.1 or HMPREF9389_RS02125 or HMPREF9389_RS00510 or upp [WP_002903228.1].
- H2O + Peptide-L-methionine + Oxidized thioredoxin ⇌ Peptide-L-methionine (R)-S-oxide + Reduced thioredoxin in the cytosol. Peptide-methionine thioredoxin-disulfide S-oxidoreductase, encoded by HMPREF9389_RS03190 or WP_002929181.1 or HMPREF9389_RS06735.

CoA catabolism
- N-[(R)-pantothenoyl]-L-cysteinate + ATP ⇌ N-((R)-4-Phosphopantothenoyl)-L-cysteine + ADP + H+ in the cytosol. ATP:Pantothenate 4-Phosphotransferase (EC 2.7.1.33), encoded by HMPREF9389_RS03570.

Bile acid synthesis
- NAD+ + 5beta-cholestane-3alpha,7alpha,26-triol ⇌ H+ + NADH + 3alpha,7alpha-dihydroxy-5beta-cholestan-26-al in the cytosol. Alcohol Dehydrogenase Bile Acid Biosynthesis, encoded by HMPREF9389_RS04045 or HMPREF9389_RS08130 or WP_002929448.1 or HMPREF9389_RS10820 or HMPREF9389_RS06050 or WP_002928916.1.